One subsystem of Phenylobacterium-zucineum (paromita98/RECONSTRUCTION-OF-GENOME-SCALE-METABOLIC-MODEL), a genome-scale metabolic model of Phenylobacterium zucineum: 6 reactions and 6 genes.

1. Dodecanoyl-[acyl-carrier-protein] hydrolase, EC 3.1.2.21
   H2O + Dodecanoyl-ACP -> H+ + ACP + ddca  (cytosol)
   Genes: NC_011143_1_166712_164898 or NC_011143_1_252048_249799 or NC_011144_1_1187991_1190270 or NC_011144_1_1671733_1669280 or NC_011144_1_1673656_1675590 or NC_011144_1_3221636_3219561
   KEGG R04014; MetaNetX MNXR108591

2. fatty-acyl-ACP hydrolase, EC 3.1.2.14
   H2O + Decanoyl-ACP -> H+ + ACP + Decanoate  (cytosol)
   KEGG R08158; MetaNetX MNXR111735

3. fatty-acyl-ACP hydrolase, EC 3.1.2.14
   H2O + Myristoyl-ACP -> H+ + ACP + Myristic acid  (cytosol)
   KEGG R08159; MetaNetX MNXR111736

4. fatty-acyl-ACP hydrolase, EC 3.1.2.14
   H2O + Octanoyl-ACP -> H+ + ACP + octanoate  (cytosol)
   KEGG R08157; MetaNetX MNXR111734

5. fatty-acyl-ACP hydrolase, EC 3.1.2.14
   H2O + Octadecanoyl-ACP -> H+ + ACP + ocdca  (cytosol)

6. RXN-9548, EC 3.1.2.14
   H2O + Stearoyl-[acyl-carrier protein] -> H+ + ACP + ocdca  (cytosol)

Subsystem: palmitoleate biosynthesis II (plants and bacteria)